# Streptomycin biosynthesis - Bifidobacterium breve S27
KEGG pathway bbrs00521
Organism: Bifidobacterium breve S27 (Prokaryotes > Bacteria > Actinomycetota > Bifidobacterium)
Projected from a reference pathway through KEGG orthologs, so not all of it need apply to this organism.
Class: Metabolism > Biosynthesis of other secondary metabolites

## dTDP-L-Rha biosynthesis, Glc-1P => dTDP-L-Rha (module M00793, complete in this genome)
1. D-Glucose 1-phosphate => dTDP-glucose. dTTP + D-Glucose 1-phosphate <=> Diphosphate + dTDP-glucose (R02328, EC 2.7.7.24). Catalysed by glucose-1-phosphate thymidylyltransferase: rmlA (BS27_1796).
2. dTDP-glucose => dTDP-4-oxo-6-deoxy-D-glucose. dTDP-glucose <=> dTDP-4-oxo-6-deoxy-D-glucose + H2O (R06513, EC 4.2.1.46). Catalysed by dTDP-glucose 4,6-dehydratase: rmlB (BS27_1798).
3. dTDP-4-oxo-6-deoxy-D-glucose <=> dTDP-4-dehydro-beta-L-rhamnose (R06514, EC 5.1.3.13). Catalysed by dTDP-4-dehydrorhamnose 3,5-epimerase/reductase: rmlC_rmlD (BS27_1797).
4. dTDP-4-dehydro-beta-L-rhamnose => dTDP-L-rhamnose. dTDP-L-rhamnose + NADP+ <=> dTDP-4-dehydro-beta-L-rhamnose + NADPH + H+ (R02777, EC 1.1.1.133). Catalysed by dTDP-4-dehydrorhamnose 3,5-epimerase/reductase: rmlC_rmlD.

## Further reactions
D-Glucose 1-phosphate <=> D-Glucose 6-phosphate (R08639, EC 5.4.2.2). Catalysed by phosphoglucomutase: pgm (BS27_1577).
1D-myo-Inositol 3-phosphate => myo-Inositol. 1D-myo-Inositol 3-phosphate + H2O <=> myo-Inositol + Orthophosphate (R01187, EC 3.1.3.25). Catalysed by myo-inositol-1(or 4)-monophosphatase: BS27_1400.
D-Glucose => D-Glucose 6-phosphate. ATP + D-Glucose <=> ADP + D-Glucose 6-phosphate (R00299, EC 2.7.1.2). Catalysed by glucokinase: BS27_0166, BS27_0852.

## Modules complete in this genome
dTDP-L-Rha biosynthesis, Glc-1P => dTDP-L-Rha (M00793)
